Pathway: Valine, leucine and isoleucine biosynthesis - Pseudomonas sp. NyZ201
KEGG pathway psny00290
Organism: Pseudomonas sp. NyZ201 (Prokaryotes > Bacteria > other Gammaproteobacteria > Pseudomonas)
Derived from the reference map by orthology, which does not show that the pathway is active here.
Only part of this genome's gene assignments is listed here.
Class: Metabolism > Amino acid metabolism

Valine/isoleucine biosynthesis, pyruvate => valine / 2-oxobutanoate => isoleucine (module M00019, complete in this genome):
(1) Pyruvate => (S)-2-Acetolactate. (S)-2-Acetolactate + CO2 <=> 2 Pyruvate (R00226, EC 2.2.1.6). Catalysed by acetolactate synthase I/III small subunit: ilvN (ACPFMA_04290).
(2) (S)-2-Acetolactate <=> 3-Hydroxy-3-methyl-2-oxobutanoic acid (R05071, EC 1.1.1.86). Catalysed by ketol-acid reductoisomerase: ilvC (ACPFMA_04295).
(3) 3-Hydroxy-3-methyl-2-oxobutanoic acid <=> (R)-2,3-Dihydroxy-3-methylbutanoate. (R)-2,3-Dihydroxy-3-methylbutanoate + NADP+ <=> 3-Hydroxy-3-methyl-2-oxobutanoic acid + NADPH + H+ (R04440, EC 1.1.1.86). Catalysed by ketol-acid reductoisomerase: ilvC.
- Alternative to steps 2-3: (S)-2-Acetolactate => (R)-2,3-Dihydroxy-3-methylbutanoate. (R)-2,3-Dihydroxy-3-methylbutanoate + NADP+ <=> (S)-2-Acetolactate + NADPH + H+ (R04439, EC 1.1.1.86). Catalysed by ketol-acid reductoisomerase: ilvC.
(4) (R)-2,3-Dihydroxy-3-methylbutanoate => 3-Methyl-2-oxobutanoic acid. (R)-2,3-Dihydroxy-3-methylbutanoate <=> 3-Methyl-2-oxobutanoic acid + H2O (R04441, EC 4.2.1.9). Catalysed by dihydroxy-acid dehydratase: ilvD (ACPFMA_01330).
(5) 3-Methyl-2-oxobutanoic acid => L-Valine. Reaction R01214.
(6) New starting compound: 2-Oxobutanoate => (S)-2-Aceto-2-hydroxybutanoate. Pyruvate + 2-Oxobutanoate <=> (S)-2-Aceto-2-hydroxybutanoate + CO2 (R08648, EC 2.2.1.6). Catalysed by acetolactate synthase I/III small subunit: ilvN.
(7) (S)-2-Aceto-2-hydroxybutanoate <=> (R)-3-Hydroxy-3-methyl-2-oxopentanoate (R05069, EC 1.1.1.86). Catalysed by ketol-acid reductoisomerase: ilvC.
(8) (R)-3-Hydroxy-3-methyl-2-oxopentanoate <=> (R)-2,3-Dihydroxy-3-methylpentanoate. (R)-2,3-Dihydroxy-3-methylpentanoate + NADP+ <=> (R)-3-Hydroxy-3-methyl-2-oxopentanoate + NADPH + H+ (R05068, EC 1.1.1.86). Catalysed by ketol-acid reductoisomerase: ilvC.
(9) (R)-2,3-Dihydroxy-3-methylpentanoate => (S)-3-Methyl-2-oxopentanoic acid. (R)-2,3-Dihydroxy-3-methylpentanoate <=> (S)-3-Methyl-2-oxopentanoic acid + H2O (R05070, EC 4.2.1.9). Catalysed by dihydroxy-acid dehydratase: ilvD.
(10) (S)-3-Methyl-2-oxopentanoic acid => L-Isoleucine. Reaction R02199.

Leucine biosynthesis, 2-oxoisovalerate => 2-oxoisocaproate (module M00432, complete in this genome):
(1) 3-Methyl-2-oxobutanoic acid + Acetyl-CoA => alpha-Isopropylmalate. alpha-Isopropylmalate + CoA <=> Acetyl-CoA + 3-Methyl-2-oxobutanoic acid + H2O (R01213, EC 2.3.3.13). Catalysed by 2-isopropylmalate synthase: leuA (ACPFMA_23340).
(2) alpha-Isopropylmalate <=> (2R,3S)-3-Isopropylmalate. alpha-Isopropylmalate <=> 2-Isopropylmaleate + H2O (R03968, EC 4.2.1.33). Catalysed by 3-isopropylmalate/(R)-2-methylmalate dehydratase large subunit: leuC (ACPFMA_08200), leuC (ACPFMA_17780); 3-isopropylmalate/(R)-2-methylmalate dehydratase small subunit: leuD (ACPFMA_08205), leuD (ACPFMA_17775). Then: (2R,3S)-3-Isopropylmalate <=> 2-Isopropylmaleate + H2O (R04001, EC 4.2.1.33). Catalysed by 3-isopropylmalate/(R)-2-methylmalate dehydratase large subunit: leuC; 3-isopropylmalate/(R)-2-methylmalate dehydratase small subunit: leuD.
(3) (2R,3S)-3-Isopropylmalate => 4-Methyl-2-oxopentanoate. (2R,3S)-3-Isopropylmalate + NAD+ <=> (2S)-2-Isopropyl-3-oxosuccinate + NADH + H+ (R04426, EC 1.1.1.85). Catalysed by 3-isopropylmalate dehydrogenase: leuB (ACPFMA_08215). Then: 4-Methyl-2-oxopentanoate + CO2 <=> (2S)-2-Isopropyl-3-oxosuccinate (R01652). Non-enzymatic.

Isoleucine biosynthesis, pyruvate => 2-oxobutanoate (module M00535, partly present):
(1) Pyruvate => (R)-2-Methylmalate. Reaction R07399.
(2) (R)-2-Methylmalate => 2-Methylmaleate. (R)-2-Methylmalate <=> 2-Methylmaleate + H2O (R03896, EC 4.2.1.35). Catalysed by 3-isopropylmalate/(R)-2-methylmalate dehydratase large subunit: leuC; 3-isopropylmalate/(R)-2-methylmalate dehydratase small subunit: leuD.
(3) 2-Methylmaleate => D-erythro-3-Methylmalate. 2-Methylmaleate + H2O <=> D-erythro-3-Methylmalate (R03898, EC 4.2.1.35). Catalysed by 3-isopropylmalate/(R)-2-methylmalate dehydratase large subunit: leuC; 3-isopropylmalate/(R)-2-methylmalate dehydratase small subunit: leuD.
(4) D-erythro-3-Methylmalate => 2-Oxobutanoate. 2-Oxobutanoate + CO2 + NADH + H+ <=> D-erythro-3-Methylmalate + NAD+ (R00994, EC 1.1.1.85). Catalysed by 3-isopropylmalate dehydrogenase: leuB.

Modules complete in this genome:
- Valine/isoleucine biosynthesis, pyruvate => valine / 2-oxobutanoate => isoleucine (M00019)
- Isoleucine biosynthesis, threonine => 2-oxobutanoate => isoleucine (M00570)
- Leucine biosynthesis, 2-oxoisovalerate => 2-oxoisocaproate (M00432)
